Organism: Saccharomyces cerevisiae
Category: Metabolite Pathway / Metabolic

Description:
The biosynthesis of cardiolipin (CL) begins in the endoplasmic reticulum. Glycerone phosphate interacts with an NADPH resulting in the release of NADP and glycerol 3-phosphate. Glycerol 3-phosphate reacts with glycerol-3-phosphate O-acyltransferase resulting in the release of 1-acyl-sn-glycerol 3-phosphate (lysophosphatidic acid or LysoPA). The resulting compound reacts with an acyl-CoA via lysophosphatidate acyltransferase, resulting in the release of a phosphatidic acid (PA or 1,2-diacyl-sn-glycerol 3-phosphate). Phosphatidic acid is transported to the mitochondrial outer membrane. Once in, it gets transported into the mitochondrial inner membrane. The phosphatidic acid reacts with cytidine triphosphate through a phosphatidate cytidyltransferase resulting in the release of a CDP-diacylglycerol (CDP-DG). The resulting compound reacts with a glycerol 3-phosphate through a CDP-diacylglycerol-glycerol-3-phosphate 3-phosphatidyltransferase resulting in the release of cytidine monophosphate and phosphatidylglycerophosphate (PGP). PGP reacts with phosphatidylglycerophosphatase GEP4 resulting in the release of phosphatidylglycerol (PG). PG reacts with a CDP-DG through a cardiolipin synthase resulting in the release of CL and cytidine monophosphate. Cardiolipin remodelling begins with the removal of an acyl chain to form 1-monolysocardiolipin (1-MLCL) via the lipase Cld1p. This is followed by the enzyme Taz1p transferring an acyl chain from a phospholipid (e.g. phosphatidylcholine) to reform cardiolipin.

Reactions and transport:
1. Hydrogen Ion + Glycerone phosphate + NADPH => NADP + Glycerol 3-phosphate
2. (2E)-Hexadecenoyl-CoA + Glycerol 3-phosphate => Coenzyme A + 1-palmitoylglycerol 3-phosphate; catalyst: Glycerol-3-phosphate O-acyltransferase (GPT2, SCT1)
3. Palmityl-CoA + 1-palmitoylglycerol 3-phosphate => Coenzyme A + PA(10:0/12:0); catalyst: oleoyl-CoA: lysophosphatidate acyltransferase (LOA1, ALE1, TGL4, SLC1, TGL5)
4. Transport: PA(10:0/12:0) [Endoplasmic Reticulum] => PA(10:0/12:0) [Mitochondrial Outer Membrane]; transporter: ERMES COMPLEX (MMM1, MDM12, MDM10, MDM34)
5. Transport: PA(10:0/12:0) [Mitochondrial Outer Membrane] => PA(10:0/12:0) [Inner Membrane]; transporter: Ups1/Mdm35p heterodimer (UPS1, MDM35)
6. PA(10:0/12:0) + Cytidine triphosphate + Hydrogen Ion => CDP-DG(10:0/12:0) + Pyrophosphate; catalyst: Phosphatidate cytidylyltransferase (CDS1, TAM41); EC 2.7.7.41
7. CDP-DG(10:0/12:0) + Glycerol 3-phosphate => Cytidine monophosphate + PGP(16:0/16:0) + Hydrogen Ion; catalyst: CDP-diacylglycerol--glycerol-3-phosphate 3-phosphatidyltransferase (PGS1); EC 2.7.8.5
8. Water + PGP(16:0/16:0) => PG(16:0/16:0) + Phosphate; catalyst: Phosphatidylglycerophosphatase GEP4, mitochondrial (GEP4); EC 3.1.3.27
9. PG(16:0/16:0) + CDP-DG(18:1(11Z)/26:1(11Z)) => Cytidine monophosphate + Hydrogen Ion + CL(10:0/12:0/18:1(11Z)/26:1(11Z)); catalyst: Cardiolipin synthase (CMP-forming) (CRD1); EC 2.7.8.41
10. CL(10:0/12:0/18:1(11Z)/26:1(11Z)) => CL(10:0/12:0/18:1(11Z)/26:1(11Z)) (the change is not specified)
11. CL(10:0/12:0/18:1(11Z)/26:1(11Z)) => 1-MLCL(0:0/16:0/16:0/16:0); catalyst: lipase Cldp1 (CENPK1137D_3078)
12. 1-MLCL(0:0/16:0/16:0/16:0) => 2-MLCL(16:0/16:0/16:0/0:0)
13. 2-MLCL(16:0/16:0/16:0/0:0) => 2-MLCL(16:0/16:0/16:0/0:0) (the change is not specified)
14. 2-MLCL(16:0/16:0/16:0/0:0) => CL(10:0/12:0/18:1(11Z)/26:1(11Z)); catalyst: transacylase Taz1p (CENPK1137D_1833)

Proteins:
Glycerol-3-phosphate O-acyltransferase 2 (GPT2, P36148); Glycerol-3-phosphate O-acyltransferase 1 (SCT1, P32784); acyl-CoA:lyso-phospholipid acyltransferase (ALE1, Q08548); Probable 1-acyl-sn-glycerol-3-phosphate acyltransferase (SLC1, P33333); Lipase 4 (TGL4, P36165); Lysophosphatidic acid:oleoyl-CoA acyltransferase 1 (LOA1, Q06508); Lipase 5 (TGL5, Q12043); CDP-diacylglycerol--glycerol-3-phosphate 3-phosphatidyltransferase (PGS1, P25578); Phosphatidate cytidylyltransferase, mitochondrial (TAM41, P53230); Phosphatidylglycerophosphatase GEP4, mitochondrial (GEP4, P38812); Protein UPS1, mitochondrial (UPS1, Q05776); Mitochondrial distribution and morphology protein 34 (MDM34, P53083); Phosphatidate cytidylyltransferase (CDS1, P38221); Mitochondrial distribution and morphology protein 35 (MDM35, O60200); Maintenance of mitochondrial morphology protein 1 (MMM1, P41800); Mitochondrial distribution and morphology protein 10 (MDM10, P18409); Mitochondrial distribution and morphology protein 12 (MDM12, Q92328); Cardiolipin synthase (CMP-forming) (CRD1, Q07560); lipase Cldp1 (CENPK1137D_3078, N1P9W4); transacylase Taz1p (CENPK1137D_1833, N1NWI7)

Metabolites:
(2E)-Hexadecenoyl-CoA; 1-MLCL(0:0/16:0/16:0/16:0); 1-palmitoylglycerol 3-phosphate; 2-MLCL(16:0/16:0/16:0/0:0); CDP-DG(10:0/12:0); CDP-DG(18:1(11Z)/26:1(11Z)); CL(10:0/12:0/18:1(11Z)/26:1(11Z)); Coenzyme A; Cytidine monophosphate; Cytidine triphosphate; Glycerol 3-phosphate; Glycerone phosphate; Hydrogen Ion; NADP; NADPH; PA(10:0/12:0); PG(16:0/16:0); PGP(16:0/16:0); Palmityl-CoA; Phosphate; Pyrophosphate; Water

References:
PMID 8196651, PMID 7961476, PMID 15210723, PMID 7476212, PMID 8789261, PMID 9169874, PMID 11544256, PMID 8196765, PMID 24374639, PMID 7608137, PMID 1332308, PMID 8972579, PMID 8203164

Pathway: Cardiolipin Biosynthesis CL(10:0/12:0/18:1(11Z)/26:1(11Z)) (SMP0003076, PW003874)